NT5075 (franciscozorrilla/melanie_screen_GEMs): genome-scale metabolic model of an organism or community that the file does not name
File NT5075.xml in the GitHub repository franciscozorrilla/melanie_screen_GEMs.
Description: This model was built with CarveMe version 1.4.1

The model has 1380 reactions, 988 metabolites and 602 genes. Metabolites by compartment: cytosol 685, periplasm 157, extracellular space 146.
The model file names no subsystems; reactions are grouped by the subsystem or pathway that their identifiers have in BiGG, VMH, KEGG or MetaCyc, so a group may be only a fragment of its pathway.

Subsystems (reactions, genes):
- Exchange and demand reactions: 150, 0
- Cell Envelope Biosynthesis: 119, 41
- Glycerophospholipid metabolism: 105, 10
- Cofactor and Prosthetic Group Biosynthesis: 102, 79
- Transport, Inner Membrane: 95, 47
- Transport: 79, 81
- Alternate Carbon Metabolism: 79, 64
- Nucleotide Salvage Pathway: 77, 41
- Transport, Outer Membrane Porin: 63, 2
- Transport, extracellular: 38, 22
- Arginine and proline metabolism: 30, 19
- Membrane Lipid Metabolism: 30, 17
- Inorganic Ion Transport and Metabolism: 28, 20
- Tyrosine, Tryptophan, and Phenylalanine Metabolism: 22, 25
- Purine and Pyrimidine Biosynthesis: 21, 22
- Glycolysis / Gluconeogenesis: 21, 30
- Methionine Metabolism: 17, 13
- Murein Recycling: 15, 6
- Valine, leucine, and isoleucine metabolism: 15, 12
- Reactions with no subsystem: 13, 9
- Fatty acid synthesis: 13, 5
- Cysteine Metabolism: 12, 12
- Threonine and Lysine Metabolism: 11, 15
- Pentose phosphate pathway: 11, 10
- Murein Biosynthesis: 11, 3
- Pyruvate metabolism: 10, 12
- Histidine metabolism: 10, 9
- Folate Metabolism: 10, 9
- Glycine and Serine Metabolism: 9, 11
- Energy Metabolism: 9, 5
- Citric Acid Cycle: 8, 8
- Transport, Outer Membrane: 7, 2
- Alanine and Aspartate Metabolism: 6, 7
- Amino Acid Metabolism: 6, 5
- Vitamins and Cofactor Biosynthesis: 6, 4
- Oxidative Phosphorylation: 5, 9
- Nitrogen metabolism: 5, 4
- Fatty Acid Metabolism: 5, 1
- Aromatic Compound degradation: 4, 1
- Nucleotide Metabolism: 4, 4
- Amino acids and related molecules: 4, 3
- Fructose and mannose metabolism: 4, 4
- Glutamate metabolism: 4, 7
- Anaplerotic Reactions: 4, 3
- Butanoate metabolism: 3, 2
- Lysine biosynthesis: 3, 1
- Starch metabolism: 3, 2
- Carbohydrates and related molecules: 3, 3
- ATP-driven transport: 3, 4
- Pyrimidine metabolism: 3, 4
- Fatty acid activation: 3, 1
- Galactose metabolism: 3, 2
- Methylglyoxal Metabolism: 3, 4
- Glycine, serine, alanine, and threonine metabolism: 3, 3
- Nucleotides: 2, 3
- Coenzymes and prosthetic groups: 2, 1
- Glycerolipid metabolism: 2, 3
- Tryptophan metabolism: 2, 3
- Cellulose Metabolism: 2, 1
- Riboflavin metabolism: 2, 2
- Polyprenyl Metabolism: 2, 1
- Central Metabolism: 2, 2
- Biomass and maintenance functions: 2, 3
- Sulfur metabolism: 2, 1
- IMP Biosynthesis: 1, 1
- Phenylalanine, tyrosine and tryptophan biosynthesis: 1, 2
- beta-Alanine metabolism: 1, 0
- Glycine, serine and threonine metabolism: 1, 0
- Other Amino Acid Metabolism: 1, 2
- Purine metabolism: 1, 0
- Fatty Acid Degradation: 1, 1
- Glycogen Metabolism: 1, 1
- Calvin cycle/Pentose phosphate pathway: 1, 0
- Nitrite metabolism: 1, 1
- Putative Transporters: 1, 0
- Lipids: 1, 4
- Fatty acid elongation: 1, 4
- Starch and sucrose metabolism: 1, 1
- Photosynthesis: 1, 2
- NAD Metabolism: 1, 1
- Nicotinate and nicotinamide metabolism: 1, 1
- Nitrate Reduction Pathway: 1, 0
- ORN transport: 1, 2
- Photorespiration/Glyoxylate Degredation: 1, 1
- TCA cycle: 1, 2
- Propanoate metabolism: 1, 1
- Respiration: 1, 1
- Nucleotides and nucleic acids: 1, 1
- Raffinose Metabolism: 1, 1
- Alternate Carbon source: 1, 1
- Secondary transporters: 1, 1
- FUM transport: 1, 0
- SUC transport: 1, 0
- Lipopolysaccharide biosynthesis: 1, 1
- Cofactor and Prosthetic Group Metabolism: 1, 2
- Aminosugar metabolism: 1, 1
- UREA CYCLE: 1, 0

Biomass reaction Biomass reaction: 0.000215957 10-Formyltetrahydrofolate + 0.497466 L-Alanine + 0.000215957 S-Adenosyl-L-methionine + 0.286451 L-Arginine + 0.233442 L-Asparagine + 0.233442 L-Aspartate + 52.4155 ATP + 0.00504062 Calcium + 0.00504062 Chloride + 0.000557809 Coenzyme A + 9.68419e-05 Co2+ + 0.129292 CTP + 0.000686609 Cu2+ + 0.0886878 L-Cysteine + 0.0253397 DATP + 0.0261638 DCTP + 0.0261638 DGTP + 0.0253397 DTTP + 0.000215957 Flavin adenine dinucleotide oxidized + 0.00650293 Fe2+ + 0.00756142 Fe3+ + 0.254849 L-Glutamine + 0.254849 L-Glutamate + 0.59329 Glycine + 0.208303 GTP + 47.0666 H2O + 0.0917461 L-Histidine + 0.281354 L-Isoleucine + 0.189029 Potassium + 0.436303 L-Leucine + 0.332324 L-Lysine + 0.148832 L-Methionine + 0.00840103 Magnesium + 0.000215957 5,10-Methylenetetrahydrofolate + 0.000669178 Mn2+ + 9.68419e-05 Menaquinol 8 + 0.00177318 Nicotinamide adenine dinucleotide + 0.000432883 Nicotinamide adenine dinucleotide phosphate + 0.179414 L-Phenylalanine + 0.214074 L-Proline + 0.000215957 Pyridoxal 5'-phosphate + 0.000215957 Riboflavin + 0.208977 L-Serine + 0.004201 Sulfate + 0.000215957 5,6,7,8-Tetrahydrofolate + 0.000215957 Thiamine diphosphate + 0.245675 L-Threonine + 0.0550478 L-Tryptophan + 0.133541 L-Tyrosine + 0.0968419 Undecaprenyl-diphospho-N-acetylmuramoyl-(N-acetylglucosamine)-L-ala-D-glu-meso-2,6-diaminopimeloyl-D-ala-D-ala + 0.139553 UTP + 0.409798 L-Valine + 0.000330231 Zinc => 52.2462 ADP + 52.2462 H+ + 52.242 Phosphate + 0.749462 Diphosphate